Nitrotoluene degradation in Helicobacter pylori oki102
Subsystem of 1382920.3 (emmamglass/PATHGENN), a genome-scale metabolic model of Helicobacter pylori oki102. It holds 3 reactions and 2 genes.
The model file names no subsystems; reactions are grouped by the subsystem or pathway that their identifiers have in BiGG, VMH, KEGG or MetaCyc, so a group may be only a fragment of its pathway.
The model names genes by KEGG entries, such as hpq:hp2017_09382. These are probably homologs, not this organism's own genes.

1. rxn07804 (rxn07804_c), EC 1.-.-.-
   Trinitrotoluene + 2 NADPH + 2 H+ <-> 4-Hydroxylamino-2,6-dinitrotoluene + H2O + 2 NADP  (cytosol)
   Genes: hpq:hp2017_09382 or mrs:Murru_2698

2. rxn07807 (rxn07807_c), EC 1.-.-.-
   2 NADH + 2 H+ + Trinitrotoluene <-> H2O + 2 NAD + 4-Hydroxylamino-2,6-dinitrotoluene  (cytosol)
   Genes: hpq:hp2017_09382 or mrs:Murru_2698

3. rxn07832 (rxn07832_c), EC 1.-.-.-
   2 NADH + 2 H+ + Trinitrotoluene <-> 2-Hydroxylamino-4,6-dinitrotoluene + H2O + 2 NAD  (cytosol)
   Genes: hpq:hp2017_09382 or mrs:Murru_2698

Genes: hpq:hp2017_09382, mrs:Murru_2698